One subsystem of BiGGr 562_15196, a genome-scale metabolic model of Escherichia coli (genome 562.15196): 8 reactions and 2 genes.
The model file names no subsystems; reactions are grouped by the subsystem or pathway that their identifiers have in BiGG, VMH, KEGG or MetaCyc, so a group may be only a fragment of its pathway.

1. NADPHX dehydratase
   ADP(3-) + (S)-NADPHX(4-) => adenosine 5'-monophosphate(2-) + hydron + NADPH(4-) + phosphate  (cytosol)
   Genes: AOILFCCJ_00975
   Rhea 32235

2. NADPH hydratase
   H2O + NADPH(4-) => (R)-NADPHX(4-)  (cytosol)
   Genes: AOILFCCJ_03590
   Rhea 57368

3. NADPHX epimerase
   (R)-NADPHX(4-) <=> (S)-NADPHX(4-)  (cytosol)
   Genes: AOILFCCJ_00975
   Rhea 32227

4. NADPH hydratase
   H2O + NADPH(4-) => (S)-NADPHX(4-)  (cytosol)
   Genes: AOILFCCJ_03590
   Rhea 57372

5. NADH hydratase
   H2O + NADH(2-) => (R)-NADHX(2-)  (cytosol)
   Genes: AOILFCCJ_03590
   Rhea 57360

6. NADHX epimerase
   (S)-NADHX(2-) <=> (R)-NADHX(2-)  (cytosol)
   Genes: AOILFCCJ_00975
   Rhea 32215

7. NADHX dehydratase
   ADP(3-) + (S)-NADHX(2-) => adenosine 5'-monophosphate(2-) + hydron + NADH(2-) + phosphate  (cytosol)
   Genes: AOILFCCJ_00975
   Rhea 32223

8. NADH hydratase
   H2O + NADH(2-) => (S)-NADHX(2-)  (cytosol)
   Genes: AOILFCCJ_03590
   Rhea 57364

Subsystem: Metabolite Repair